agita_genomic (mishakula-group/Dechloromonas_agitata_GSM): Naphthalene degradation
Organism: an organism or community that the file does not name
3 reactions and 3 genes.
The model file names no subsystems; reactions are grouped by the subsystem or pathway that their identifiers have in BiGG, VMH, KEGG or MetaCyc, so a group may be only a fragment of its pathway.

1. salicylaldehyde:NAD+ oxidoreductase (agitata_rxn02107_agitata_c0_agitata_c), EC 1.2.1.65
   Salicylaldehyde0 [agitata_c] + H2O0 [agitata_c] + NAD0 [agitata_c] + 0.01 agitata_rxn02107_agitata_c0_agitata_c upper bound [fraction_reaction] <=> 2 H+0 [agitata_c] + NADH0 [agitata_c] + SALC0 [agitata_c] + 0.01 agitata_rxn02107_agitata_c0_agitata_c lower bound [fraction_reaction]
   Genes: agitata_NZ_KI912532_1_1338018_1336594 or agitata_NZ_KI912532_1_1972421_1970919
   KEGG R02941; MetaNetX MNXR107840

2. 1-hydroxymethylnaphthalene:NAD+ oxidoreductase (agitata_rxn04726_agitata_c0_agitata_c), EC 1.1.1.1
   1-Naphthalenemethanol0 [agitata_c] + NAD0 [agitata_c] + 0.01 agitata_rxn04726_agitata_c0_agitata_c upper bound [fraction_reaction] <=> 1-Naphthaldehyde0 [agitata_c] + H+0 [agitata_c] + NADH0 [agitata_c] + 0.01 agitata_rxn04726_agitata_c0_agitata_c lower bound [fraction_reaction]
   Genes: agitata_NZ_KI912532_1_1578478_1579611
   KEGG R06917; MetaNetX MNXR110642

3. (2-naphthyl)methanol:NAD+ oxidoreductase (agitata_rxn04736_agitata_c0_agitata_c), EC 1.1.1.1
   (2-Naphthyl)methanol0 [agitata_c] + NAD0 [agitata_c] + 0.01 agitata_rxn04736_agitata_c0_agitata_c upper bound [fraction_reaction] <=> 2-Naphthaldehyde0 [agitata_c] + H+0 [agitata_c] + NADH0 [agitata_c] + 0.01 agitata_rxn04736_agitata_c0_agitata_c lower bound [fraction_reaction]
   Genes: agitata_NZ_KI912532_1_1578478_1579611
   KEGG R06927; MetaNetX MNXR110652